Valine, leucine and isoleucine degradation in Staphylococcus aureus subsp. aureus N315
Subsystem of Staphylococcus aureus subsp. aureus N315 (matthiaskoenig/cy3sbml), a genome-scale metabolic model of Staphylococcus aureus subsp. aureus N315. It holds 3 reactions and 3 genes.
The model file names no subsystems; reactions are grouped by the subsystem or pathway that their identifiers have in BiGG, VMH, KEGG or MetaCyc, so a group may be only a fragment of its pathway.

reaction | equation | compartment | EC | gene rule | PMID
2-oxoisovalerate dehydrogenase (acylating; 4-methyl-2-oxopentaoate) | 4-Methyl-2-oxopentanoate + NAD+ + CoA <-> CO2 + NADH + Isovaleryl-CoA | cytosol | 1.2.1, 1.2.1.25 | SA_RS07630 and SA_RS07640 and SA_RS07635 | -
2-oxoisovalerate dehydrogenase (acylating; 3-methyl-2-oxobutanoate) | 3-Methyl-2-oxobutanoate + NAD+ + CoA -> CO2 + Isobutyryl-CoA + NADH | cytosol | 1.2.1.25 | SA_RS07630 and SA_RS07640 and SA_RS07635 | -
2-oxoisovalerate dehydrogenase (acylating; 3-methyl-2-oxopentanoate) | NAD+ + CoA + (S)-3-Methyl-2-oxopentanoate -> CO2 + 2-Methylbutanoyl-CoA + NADH | cytosol | 1.2.1, 1.2.1.25 | SA_RS07630 and SA_RS07640 and SA_RS07635 | -

Genes: SA_RS07630, SA_RS07640, SA_RS07635